Peptide metabolism in Staphylococcus pettenkoferi VCU012
Subsystem of AGORA 1.03 Staphylococcus pettenkoferi VCU012, a genome-scale metabolic model of Staphylococcus pettenkoferi VCU012. It holds 18 reactions and 3 genes.

- L-alanyl-L-aspartate + H2O <=> L-alanine + L-aspartate(1-) in the cytosol. Hydrolysis of L-alanyl-L-aspartate, encoded by g.28242.CDS.2082 or g.28242.CDS.1451 or g.28242.CDS.1760.
- L-alanyl-L-glutamine + H2O <=> L-alanine + L-glutamine in the cytosol. Hydrolysis of L-alanyl-L-glutamine, encoded by g.28242.CDS.2082 or g.28242.CDS.1451 or g.28242.CDS.1760.
- L-alanyl-L-glutamate + H2O <=> L-alanine + L-glutamate(1-) in the cytosol. Hydrolysis of L-alanyl-L-glutamate, encoded by g.28242.CDS.2082 or g.28242.CDS.1451 or g.28242.CDS.1760.
- L-alanylglycine + H2O <=> L-alanine + Glycine in the cytosol. Hydrolysis of L-alanylglycine, encoded by g.28242.CDS.2082 or g.28242.CDS.1451 or g.28242.CDS.1760.
- L-alanyl-L-histidine + H2O <=> L-alanine + L-histidine in the cytosol. Hydrolysis of L-alanyl-L-histidine, encoded by g.28242.CDS.2082 or g.28242.CDS.1451 or g.28242.CDS.1760.
- L-alanyl-L-leucine + H2O <=> L-alanine + L-leucine in the cytosol. Hydrolysis of L-alanyl-L-leucine, encoded by g.28242.CDS.2082 or g.28242.CDS.1451 or g.28242.CDS.1760.
- L-alanyl-L-threonine + H2O <=> L-alanine + L-threonine in the cytosol. Hydrolysis of L-alanyl-L-threonine, encoded by g.28242.CDS.2082 or g.28242.CDS.1451 or g.28242.CDS.1760.
- H2O + L-methionyl-L-alanine <=> L-alanine + L-methionine in the cytosol. Hydrolysis of L-methionyl-L-alanine, encoded by g.28242.CDS.2082 or g.28242.CDS.1451 or g.28242.CDS.1760.
- Glycyl-L-methionine + H2O <=> Glycine + L-methionine in the cytosol. Hydrolysis of Glycyl-L-methionine, encoded by g.28242.CDS.2082 or g.28242.CDS.1451 or g.28242.CDS.1760.
- Glycyl-L-asparagine + H2O <=> L-asparagine + Glycine in the cytosol. Hydrolysis of Glycyl-L-asparagine, encoded by g.28242.CDS.2082 or g.28242.CDS.1451 or g.28242.CDS.1760.
- Glycyl-L-aspartate + H2O <=> L-aspartate(1-) + Glycine in the cytosol. Hydrolysis of Glycyl-L-aspartate, encoded by g.28242.CDS.2082 or g.28242.CDS.1451 or g.28242.CDS.1760.
- Glycyl-L-glutamine + H2O <=> L-glutamine + Glycine in the cytosol. Hydrolysis of Glycyl-L-glutamine, encoded by g.28242.CDS.2082 or g.28242.CDS.1451 or g.28242.CDS.1760.
- Glycyl-L-glutamate + H2O <=> L-glutamate(1-) + Glycine in the cytosol. Hydrolysis of Glycyl-L-glutamate, encoded by g.28242.CDS.2082 or g.28242.CDS.1451 or g.28242.CDS.1760.
- Glycylleucine + H2O <=> Glycine + L-leucine in the cytosol. Hydrolysis of Glycylleucine (EC 3.4.11.2), encoded by g.28242.CDS.2082 or g.28242.CDS.1451 or g.28242.CDS.1760.
- Glycylphenylalanine + H2O <=> Glycine + L-phenylalanine in the cytosol. Hydrolysis of Glycylphenylalanine (EC 3.4.11.2, 3.4.13), encoded by g.28242.CDS.2082 or g.28242.CDS.1451 or g.28242.CDS.1760.
- Glycylproline + H2O <=> Glycine + L-proline in the cytosol. Hydrolysis of Prolylglycine (EC 3.4.13.18), encoded by g.28242.CDS.2082 or g.28242.CDS.1451 or g.28242.CDS.1760.
- Glycyl-L-tyrosine + H2O <=> Glycine + L-tyrosine in the cytosol. Hydrolysis of Glycyl-L-tyrosine, encoded by g.28242.CDS.2082 or g.28242.CDS.1451 or g.28242.CDS.1760.
- Gly-Cys + H2O => L-cysteine + Glycine in the cytosol. Gly-Cys aminopeptidase, encoded by g.28242.CDS.2082 or g.28242.CDS.1451 or g.28242.CDS.1760.